# Biosynthesis of cofactors - Magnetospirillum gryphiswaldense MSR-1 (part 1 of 2)
KEGG pathway mgry01240
Organism: Magnetospirillum gryphiswaldense MSR-1 (Prokaryotes > Bacteria > Alphaproteobacteria > Magnetospirillum)
Derived from the reference map by orthology, which does not show that the pathway is active here.
Class: Pathway map

## Heme biosynthesis, plants and bacteria, glutamate => heme (module M00121, complete in this genome)
1. L-Glutamate => L-Glutamyl-tRNA(Glu). tRNA(Glu) + L-Glutamate + ATP <=> L-Glutamyl-tRNA(Glu) + Diphosphate + AMP (R05578, EC 6.1.1.17). Catalysed by glutamyl-tRNA synthetase: gltX_1 (MSR1_09230), gltX1 (MSR1_17230).
2. L-Glutamyl-tRNA(Glu) => (S)-4-Amino-5-oxopentanoate. L-Glutamyl-tRNA(Glu) + NADPH + H+ <=> (S)-4-Amino-5-oxopentanoate + tRNA(Glu) + NADP+ (R04109, EC 1.2.1.70). Catalysed by glutamyl-tRNA reductase: hemA_2 (MSR1_26640).
3. (S)-4-Amino-5-oxopentanoate => 5-Aminolevulinate. 5-Aminolevulinate <=> (S)-4-Amino-5-oxopentanoate (R02272, EC 5.4.3.8). Catalysed by glutamate-1-semialdehyde 2,1-aminomutase: kat (MSR1_01410).
4. 5-Aminolevulinate => Porphobilinogen. 2 5-Aminolevulinate <=> Porphobilinogen + 2 H2O (R00036, EC 4.2.1.24). Catalysed by porphobilinogen synthase: hemB (MSR1_11490).
5. Porphobilinogen => Hydroxymethylbilane. 4 Porphobilinogen + H2O <=> Hydroxymethylbilane + 4 Ammonia (R00084, EC 2.5.1.61). Catalysed by hydroxymethylbilane synthase: hemC (MSR1_13540).
6. Hydroxymethylbilane => Uroporphyrinogen III. Hydroxymethylbilane <=> Uroporphyrinogen III + H2O (R03165, EC 4.2.1.75). Catalysed by uroporphyrinogen-III synthase: MSR1_13530.
7. Uroporphyrinogen III => Coproporphyrinogen III. Uroporphyrinogen III <=> Coproporphyrinogen III + 4 CO2 (R03197, EC 4.1.1.37). Catalysed by uroporphyrinogen decarboxylase: hemE (MSR1_30400).
8. Coproporphyrinogen III => Protoporphyrinogen IX. Coproporphyrinogen III + 2 S-Adenosyl-L-methionine <=> Protoporphyrinogen IX + 2 CO2 + 2 L-Methionine + 2 5'-Deoxyadenosine (R06895, EC 1.3.98.3). Catalysed by oxygen-independent coproporphyrinogen III oxidase: hemN_1 (MSR1_14460).
9. Protoporphyrinogen IX => Protoporphyrin. Protoporphyrinogen IX + 3 Acceptor <=> Protoporphyrin + 3 Reduced acceptor (R12605, EC 1.3.99.-). Catalysed by protoporphyrinogen IX oxidase: MSR1_30420.
10. Protoporphyrin => Heme. Protoporphyrin + Fe2+ <=> Heme + 2 H+ (R00310, EC 4.98.1.1). Catalysed by protoporphyrin/coproporphyrin ferrochelatase: hemH (MSR1_30410).

## Cobalamin biosynthesis, cobyrinate a,c-diamide => cobalamin (module M00122, complete in this genome)
1. Cob(II)yrinate a,c diamide => Adenosyl cobyrinate a,c diamide. 2 ATP + 2 Cob(II)yrinate a,c diamide + [Reduced NADPH---hemoprotein reductase] <=> 2 Triphosphate + 2 Adenosyl cobyrinate a,c diamide + [Oxidized NADPH---hemoprotein reductase] (R12184, EC 2.5.1.17). Catalysed by cob(I)alamin adenosyltransferase: yvqK (MSR1_24680); cob(I)alamin adenosyltransferase: cobO (MSR1_29640).
2. Adenosyl cobyrinate a,c diamide => Adenosyl cobyrinate hexaamide. Adenosyl cobyrinate a,c diamide + 4 L-Glutamine + 4 ATP + 4 H2O <=> Adenosyl cobyrinate hexaamide + 4 L-Glutamate + 4 Orthophosphate + 4 ADP (R05225, EC 6.3.5.10). Catalysed by adenosylcobyric acid synthase: cobQ (MSR1_29620).
3. Adenosyl cobyrinate hexaamide => Adenosyl cobinamide. ATP + Adenosyl cobyrinate hexaamide + (R)-1-Aminopropan-2-ol <=> ADP + Orthophosphate + Adenosyl cobinamide (R07302, EC 6.3.1.10). Catalysed by cobalamin biosynthesis protein CobC: cobD (MSR1_01500); adenosylcobinamide-phosphate synthase: MSR1_29610.
4. Adenosyl cobinamide => Adenosyl cobinamide phosphate. Adenosyl cobinamide + ATP <=> Adenosyl cobinamide phosphate + ADP (R05221, EC 2.7.1.156). Catalysed by adenosylcobinamide kinase / adenosylcobinamide-phosphate guanylyltransferase: cobP (MSR1_13620). Alternatively: Adenosyl cobinamide + GTP <=> Adenosyl cobinamide phosphate + GDP (R06558, EC 2.7.1.156). Catalysed by adenosylcobinamide kinase / adenosylcobinamide-phosphate guanylyltransferase: cobP.
* Alternative to steps 3-4: Adenosyl cobyrinate hexaamide => Adenosyl cobinamide phosphate. Adenosyl cobyrinate hexaamide + D-1-Aminopropan-2-ol O-phosphate + ATP <=> Adenosyl cobinamide phosphate + ADP + Orthophosphate (R06529, EC 6.3.1.10). Catalysed by cobalamin biosynthesis protein CobC: cobD; adenosylcobinamide-phosphate synthase: MSR1_29610.
5. Adenosyl cobinamide phosphate => Adenosine-GDP-cobinamide. Adenosyl cobinamide phosphate + GTP <=> Adenosine-GDP-cobinamide + Diphosphate (R05222, EC 2.7.7.62). Catalysed by adenosylcobinamide kinase / adenosylcobinamide-phosphate guanylyltransferase: cobP.
6. New starting compound: Dimethylbenzimidazole => N1-(5-Phospho-alpha-D-ribosyl)-5,6-dimethylbenzimidazole. Nicotinate D-ribonucleotide + Dimethylbenzimidazole <=> Nicotinate + N1-(5-Phospho-alpha-D-ribosyl)-5,6-dimethylbenzimidazole + H+ (R04148, EC 2.4.2.21). Catalysed by nicotinate-nucleotide--dimethylbenzimidazole phosphoribosyltransferase: cobU (MSR1_32240).
7. N1-(5-Phospho-alpha-D-ribosyl)-5,6-dimethylbenzimidazole => alpha-Ribazole. N1-(5-Phospho-alpha-D-ribosyl)-5,6-dimethylbenzimidazole + H2O <=> alpha-Ribazole + Orthophosphate (R04594, EC 3.1.3.73). Catalysed by alpha-ribazole phosphatase: pspA (MSR1_32220).
8. Adenosine-GDP-cobinamide + alpha-Ribazole => Cobamide coenzyme. Cobamide coenzyme + GMP <=> Adenosine-GDP-cobinamide + alpha-Ribazole (R05223, EC 2.7.8.26). Catalysed by adenosylcobinamide-GDP ribazoletransferase: cobS_2 (MSR1_32230).

## Pimeloyl-ACP biosynthesis, BioC-BioH pathway, malonyl-ACP => pimeloyl-ACP (module M00572, complete in this genome)
1. Malonyl-[acyl-carrier protein] => Malonyl-[acp] methyl ester. S-Adenosyl-L-methionine + Malonyl-[acyl-carrier protein] <=> S-Adenosyl-L-homocysteine + Malonyl-[acp] methyl ester (R09543, EC 2.1.1.197). Catalysed by malonyl-CoA O-methyltransferase: bioC_2 (MSR1_13280).
2. Malonyl-[acp] methyl ester => 3-Ketoglutaryl-[acp] methyl ester. Malonyl-[acp] methyl ester + Malonyl-[acyl-carrier protein] <=> 3-Ketoglutaryl-[acp] methyl ester + CO2 + Acyl-carrier protein (R10115, EC 2.3.1.179, 2.3.1.41). Catalysed by 3-oxoacyl-[acyl-carrier-protein] synthase I: fabF_2 (MSR1_10120); 3-oxoacyl-[acyl-carrier-protein] synthase II: fabF_1 (MSR1_07640), fabF_3 (MSR1_10150).
3. 3-Ketoglutaryl-[acp] methyl ester => 3-Hydroxyglutaryl-[acp] methyl ester. 3-Ketoglutaryl-[acp] methyl ester + NADPH + H+ <=> 3-Hydroxyglutaryl-[acp] methyl ester + NADP+ (R10116, EC 1.1.1.100). Catalysed by 3-oxoacyl-[acyl-carrier protein] reductase: fabG_1 (MSR1_07620), fabG_2 (MSR1_10140), fabG_3 (MSR1_18280), fabG_6 (MSR1_39270).
4. 3-Hydroxyglutaryl-[acp] methyl ester => Enoylglutaryl-[acp] methyl ester. 3-Hydroxyglutaryl-[acp] methyl ester <=> Enoylglutaryl-[acp] methyl ester + H2O (R10117, EC 4.2.1.59). Catalysed by 3-hydroxyacyl-[acyl-carrier-protein] dehydratase: fabZ (MSR1_10630).
5. Enoylglutaryl-[acp] methyl ester => Glutaryl-[acp] methyl ester. Enoylglutaryl-[acp] methyl ester + NADPH + H+ <=> Glutaryl-[acp] methyl ester + NADP+ (R10118, EC 1.3.1.10). Catalysed by enoyl-[acyl-carrier protein] reductase I: fabI_1 (MSR1_32710), fabI_2 (MSR1_39600).
6. Glutaryl-[acp] methyl ester => 3-Ketopimeloyl-[acp] methyl ester. Glutaryl-[acp] methyl ester + Malonyl-[acyl-carrier protein] <=> 3-Ketopimeloyl-[acp] methyl ester + CO2 + Acyl-carrier protein (R10119, EC 2.3.1.179, 2.3.1.41). Catalysed by 3-oxoacyl-[acyl-carrier-protein] synthase I: fabF_2; 3-oxoacyl-[acyl-carrier-protein] synthase II: fabF_1, fabF_3.
7. 3-Ketopimeloyl-[acp] methyl ester => 3-Hydroxypimeloyl-[acp] methyl ester. 3-Ketopimeloyl-[acp] methyl ester + NADPH + H+ <=> 3-Hydroxypimeloyl-[acp] methyl ester + NADP+ (R10120, EC 1.1.1.100). Catalysed by 3-oxoacyl-[acyl-carrier protein] reductase: fabG_1, fabG_2, fabG_3, fabG_6.
8. 3-Hydroxypimeloyl-[acp] methyl ester => Enoylpimeloyl-[acp] methyl ester. 3-Hydroxypimeloyl-[acp] methyl ester <=> Enoylpimeloyl-[acp] methyl ester + H2O (R10121, EC 4.2.1.59). Catalysed by 3-hydroxyacyl-[acyl-carrier-protein] dehydratase: fabZ.
9. Enoylpimeloyl-[acp] methyl ester => Pimeloyl-[acyl-carrier protein] methyl ester. Enoylpimeloyl-[acp] methyl ester + NADPH + H+ <=> Pimeloyl-[acyl-carrier protein] methyl ester + NADP+ (R10122, EC 1.3.1.10). Catalysed by enoyl-[acyl-carrier protein] reductase I: fabI_1, fabI_2.
10. Pimeloyl-[acyl-carrier protein] methyl ester => Pimeloyl-[acyl-carrier protein]. Pimeloyl-[acyl-carrier protein] methyl ester + H2O <=> Pimeloyl-[acyl-carrier protein] + Methanol (R09725, EC 3.1.1.85). Catalysed by pimeloyl-[acyl-carrier protein] methyl ester esterase: bioH (MSR1_13270).

## Pyrimidine ribonucleotide biosynthesis, UMP => UDP/UTP,CDP/CTP (module M00052, complete in this genome)
1. UMP <=> UDP. ATP + UMP <=> ADP + UDP (R00158, EC 2.7.4.22). Catalysed by uridylate kinase: pyrH (MSR1_10540).
2. UDP <=> UTP. ATP + UDP <=> ADP + UTP (R00156, EC 2.7.4.6). Catalysed by nucleoside-diphosphate kinase: ndk (MSR1_23490).
3. UTP => CTP. ATP + UTP + Ammonia <=> ADP + Orthophosphate + CTP (R00571, EC 6.3.4.2). Catalysed by CTP synthase: pyrG (MSR1_12990). Alternatively: ATP + UTP + L-Glutamine + H2O <=> ADP + Orthophosphate + CTP + L-Glutamate (R00573, EC 6.3.4.2). Catalysed by CTP synthase: pyrG.
4. CTP <=> CDP. ATP + CDP <=> ADP + CTP (R00570, EC 2.7.4.6). Catalysed by nucleoside-diphosphate kinase: ndk.

## NAD biosynthesis, aspartate => quinolinate => NAD (module M00115, complete in this genome)
1. L-Aspartate => Iminoaspartate. L-Aspartate + Oxygen <=> Iminoaspartate + Hydrogen peroxide (R00481, EC 1.4.3.16). Catalysed by L-aspartate oxidase: nadB (MSR1_05220).
2. Iminoaspartate => Quinolinate. Quinolinate + 2 H2O + Orthophosphate <=> Iminoaspartate + Glycerone phosphate (R04292, EC 2.5.1.72). Catalysed by quinolinate synthase: nadA (MSR1_05240).
3. Quinolinate => Nicotinate D-ribonucleotide. Nicotinate D-ribonucleotide + Diphosphate + CO2 <=> Quinolinate + 5-Phospho-alpha-D-ribose 1-diphosphate (R03348, EC 2.4.2.19). Catalysed by nicotinate-nucleotide pyrophosphorylase (carboxylating): nadC_1 (MSR1_05230).
4. Nicotinate D-ribonucleotide => Deamino-NAD+. ATP + Nicotinate D-ribonucleotide <=> Diphosphate + Deamino-NAD+ (R03005, EC 2.7.7.18). Catalysed by nicotinate-nucleotide adenylyltransferase: nadD (MSR1_05530).
5. Deamino-NAD+ => NAD+. ATP + Deamino-NAD+ + Ammonia <=> AMP + Diphosphate + NAD+ (R00189, EC 6.3.1.5). Catalysed by NAD+ synthase: nadE (MSR1_02090).

## Coenzyme A biosynthesis, pantothenate => CoA (module M00120, complete in this genome)
1. Pantothenate => D-4'-Phosphopantothenate. ATP + Pantothenate <=> ADP + D-4'-Phosphopantothenate (R03018, EC 2.7.1.33). Catalysed by type III pantothenate kinase: coaX (MSR1_09550).
2. D-4'-Phosphopantothenate => (R)-4'-Phosphopantothenoyl-L-cysteine. CTP + D-4'-Phosphopantothenate + L-Cysteine <=> CMP + Diphosphate + (R)-4'-Phosphopantothenoyl-L-cysteine (R04231, EC 6.3.2.5). Catalysed by phosphopantothenoylcysteine decarboxylase / phosphopantothenate---cysteine ligase: coaBC (MSR1_34660).
3. (R)-4'-Phosphopantothenoyl-L-cysteine => Pantetheine 4'-phosphate. (R)-4'-Phosphopantothenoyl-L-cysteine <=> Pantetheine 4'-phosphate + CO2 (R03269, EC 4.1.1.36). Catalysed by phosphopantothenoylcysteine decarboxylase / phosphopantothenate---cysteine ligase: coaBC.
4. Pantetheine 4'-phosphate => Dephospho-CoA. ATP + Pantetheine 4'-phosphate <=> Diphosphate + Dephospho-CoA (R03035, EC 2.7.7.3). Catalysed by pantetheine-phosphate adenylyltransferase: coaD (MSR1_12590).
5. Dephospho-CoA => CoA. ATP + Dephospho-CoA <=> ADP + CoA (R00130, EC 2.7.1.24). Catalysed by dephospho-CoA kinase: coaE (MSR1_30360).

## Biotin biosynthesis, pimeloyl-ACP/CoA => biotin (module M00123, complete in this genome)
1. Pimeloyl-[acyl-carrier protein] => 8-Amino-7-oxononanoate. Pimeloyl-[acyl-carrier protein] + L-Alanine <=> 8-Amino-7-oxononanoate + Acyl-carrier protein + CO2 (R10124, EC 2.3.1.47). Catalysed by 8-amino-7-oxononanoate synthase: bioF (MSR1_13260).
2. New starting compound: Pimeloyl-CoA => 8-Amino-7-oxononanoate. Pimeloyl-CoA + L-Alanine <=> 8-Amino-7-oxononanoate + CoA + CO2 (R03210, EC 2.3.1.47). Catalysed by 8-amino-7-oxononanoate synthase: bioF.
3. 8-Amino-7-oxononanoate => 7,8-Diaminononanoate. S-Adenosyl-L-methionine + 8-Amino-7-oxononanoate <=> S-Adenosyl-4-methylthio-2-oxobutanoate + 7,8-Diaminononanoate (R03231, EC 2.6.1.62). Catalysed by adenosylmethionine---8-amino-7-oxononanoate aminotransferase: bioA_1 (MSR1_13300).
4. 7,8-Diaminononanoate => Dethiobiotin. ATP + 7,8-Diaminononanoate + CO2 <=> ADP + Orthophosphate + Dethiobiotin (R03182, EC 6.3.3.3). Catalysed by dethiobiotin synthetase: bioD (MSR1_13290).
5. Dethiobiotin => Biotin. Dethiobiotin + Sulfur donor + 2 S-Adenosyl-L-methionine + 2 e- + 2 H+ <=> Biotin + 2 L-Methionine + 2 5'-Deoxyadenosine (R01078, EC 2.8.1.6). Catalysed by biotin synthase: bioB (MSR1_13250).

## Molybdenum cofactor biosynthesis, GTP => molybdenum cofactor (module M00880, complete in this genome)
1. GTP => (8S)-3',8-Cyclo-7,8-dihydroguanosine 5'-triphosphate. GTP + S-Adenosyl-L-methionine + Reduced acceptor <=> (8S)-3',8-Cyclo-7,8-dihydroguanosine 5'-triphosphate + 5'-Deoxyadenosine + L-Methionine + Acceptor (R09394, EC 4.1.99.22). Catalysed by GTP 3',8-cyclase: moaA (MSR1_30810).
2. (8S)-3',8-Cyclo-7,8-dihydroguanosine 5'-triphosphate => Precursor Z. (8S)-3',8-Cyclo-7,8-dihydroguanosine 5'-triphosphate + H2O <=> Precursor Z + Diphosphate (R11372, EC 4.6.1.17). Catalysed by cyclic pyranopterin monophosphate synthase: moaC (MSR1_13920).
3. Precursor Z => Molybdopterin. Precursor Z + 2 Thiocarboxy-[sulfur-carrier protein] <=> Molybdopterin + 2 Sulfur-carrier protein (R09395, EC 2.8.1.12). Catalysed by molybdopterin synthase catalytic subunit: moaE (MSR1_35530).
4. Molybdopterin => Adenylated molybdopterin. ATP + Molybdopterin <=> Diphosphate + Adenylated molybdopterin (R09726, EC 2.7.7.75). Catalysed by molybdopterin adenylyltransferase: mog (MSR1_36590).
5. Adenylated molybdopterin => Molybdoenzyme molybdenum cofactor. Adenylated molybdopterin + Molybdate <=> Molybdoenzyme molybdenum cofactor + AMP + H2O (R09735, EC 2.10.1.1). Catalysed by molybdopterin molybdotransferase: moeA (MSR1_35510).

## Adenine ribonucleotide biosynthesis, IMP => ADP,ATP (module M00049, complete in this genome)
1. IMP => N6-(1,2-Dicarboxyethyl)-AMP. GTP + IMP + L-Aspartate <=> GDP + Orthophosphate + N6-(1,2-Dicarboxyethyl)-AMP (R01135, EC 6.3.4.4). Catalysed by adenylosuccinate synthase: purA (MSR1_06230).
2. N6-(1,2-Dicarboxyethyl)-AMP => AMP. N6-(1,2-Dicarboxyethyl)-AMP <=> Fumarate + AMP (R01083, EC 4.3.2.2). Catalysed by adenylosuccinate lyase: purB (MSR1_02050).
3. AMP => ADP. ATP + AMP <=> 2 ADP (R00127, EC 2.7.4.3). Catalysed by adenylate kinase: adk (MSR1_00730).
4. ADP => ATP. ATP + NDP <=> ADP + Nucleoside triphosphate (R00331, EC 2.7.4.6). Catalysed by nucleoside-diphosphate kinase: ndk.

## Lipoic acid biosynthesis, plants and bacteria, octanoyl-ACP => dihydrolipoyl-E2/H (module M00881, complete in this genome)
1. Octanoyl-[acp] => [Lipoyl-carrier protein E2]-N6-octanoyl-L-lysine. Octanoyl-[acp] + Lipoyl-carrier protein E2 <=> [Lipoyl-carrier protein E2]-N6-octanoyl-L-lysine + Acyl-carrier protein (R12427, EC 2.3.1.181). Catalysed by lipoyl(octanoyl) transferase: lipB (MSR1_35120).
2. [Lipoyl-carrier protein E2]-N6-octanoyl-L-lysine => Enzyme N6-(dihydrolipoyl)lysine. [Lipoyl-carrier protein E2]-N6-octanoyl-L-lysine + [Fe-S] cluster scaffold protein carrying a [4Fe-4S]2+ cluster + 2 S-Adenosyl-L-methionine + 2 Reduced [2Fe-2S] ferredoxin + 8 H+ <=> Enzyme N6-(dihydrolipoyl)lysine + [Fe-S] cluster scaffold protein + 2 Hydrogen sulfide + 4 Fe2+ + 2 L-Methionine + 2 5'-Deoxyadenosine + 2 Oxidized [2Fe-2S] ferredoxin (R12423, EC 2.8.1.8). Catalysed by lipoyl synthase: lipA (MSR1_12870).
3. From the substrate of step 1: Octanoyl-[acp] => [Glycine cleavage system H]-N6-octanoyl-L-lysine. Octanoyl-[acp] + Glycine cleavage system H <=> [Glycine cleavage system H]-N6-octanoyl-L-lysine + Acyl-carrier protein (R12428, EC 2.3.1.181). Catalysed by lipoyl(octanoyl) transferase: lipB.
4. [Glycine cleavage system H]-N6-octanoyl-L-lysine => Dihydrolipoylprotein. [Glycine cleavage system H]-N6-octanoyl-L-lysine + [Fe-S] cluster scaffold protein carrying a [4Fe-4S]2+ cluster + 2 S-Adenosyl-L-methionine + 2 Reduced [2Fe-2S] ferredoxin + 8 H+ <=> Dihydrolipoylprotein + [Fe-S] cluster scaffold protein + 2 Hydrogen sulfide + 4 Fe2+ + 2 L-Methionine + 2 5'-Deoxyadenosine + 2 Oxidized [2Fe-2S] ferredoxin (R12424, EC 2.8.1.8). Catalysed by lipoyl synthase: lipA.

## Glutathione biosynthesis, glutamate => glutathione (module M00118, complete in this genome)
1. L-Glutamate => gamma-L-Glutamyl-L-cysteine. ATP + L-Glutamate + L-Cysteine <=> ADP + Orthophosphate + gamma-L-Glutamyl-L-cysteine (R00894, EC 6.3.2.2). Catalysed by glutamate---cysteine ligase: gshA (MSR1_23190).
2. gamma-L-Glutamyl-L-cysteine => Glutathione. ATP + gamma-L-Glutamyl-L-cysteine + Glycine <=> ADP + Orthophosphate + Glutathione (R00497, EC 6.3.2.3). Catalysed by glutathione synthase: gshB (MSR1_30140).

## Cobalamin biosynthesis, anaerobic, uroporphyrinogen III => sirohydrochlorin => cobyrinate a,c-diamide (module M00924, partly present)
1. Uroporphyrinogen III => Precorrin 2. 2 S-Adenosyl-L-methionine + Uroporphyrinogen III <=> 2 S-Adenosyl-L-homocysteine + Precorrin 2 (R03194, EC 2.1.1.107). Catalysed by uroporphyrin-III C-methyltransferase: cysG_1 (MSR1_08420), cysG_2 (MSR1_26710), cobA (MSR1_29540).
2. Precorrin 2 => Sirohydrochlorin. Reaction R03947. No gene is listed for this step.
3. Sirohydrochlorin => Cobalt-sirohydrochlorin. Sirohydrochlorin + Cobalt ion <=> Cobalt-sirohydrochlorin + 2 H+ (R05807, EC 4.99.1.3). Catalysed by sirohydrochlorin cobaltochelatase: MSR1_26700, cbiX (MSR1_29600).
4. Cobalt-sirohydrochlorin => Cobalt-factor III. Cobalt-sirohydrochlorin + S-Adenosyl-L-methionine <=> Cobalt-factor III + S-Adenosyl-L-homocysteine (R05808, EC 2.1.1.151). Catalysed by precorrin-2/cobalt-factor-2 C20-methyltransferase: cobI (MSR1_29570).
5. Cobalt-factor III => Cobalt-precorrin 4. S-Adenosyl-L-methionine + Cobalt-factor III + Reduced acceptor <=> S-Adenosyl-L-homocysteine + Cobalt-precorrin 4 + Acceptor (R11580, EC 2.1.1.272). Catalysed by cobalt-precorrin 5A hydrolase / cobalt-factor III methyltransferase / precorrin-3B C17-methyltransferase: cobJ (MSR1_29560).
6. Cobalt-precorrin 4 => Cobalt-precorrin 5A. Cobalt-precorrin 4 + S-Adenosyl-L-methionine <=> Cobalt-precorrin 5A + S-Adenosyl-L-homocysteine (R05810, EC 2.1.1.271). Catalysed by precorrin-4/cobalt-precorrin-4 C11-methyltransferase: cobM (MSR1_29550).
7. Cobalt-precorrin 5A => Cobalt-precorrin 5B. Cobalt-precorrin 5A + H2O <=> Cobalt-precorrin 5B + Acetaldehyde (R07772, EC 3.7.1.12). Catalysed by cobalt-precorrin 5A hydrolase / cobalt-factor III methyltransferase / precorrin-3B C17-methyltransferase: cobJ.
8. Cobalt-precorrin 5B => Cobalt-precorrin 6. Cobalt-precorrin 5B + S-Adenosyl-L-methionine <=> Cobalt-precorrin 6 + S-Adenosyl-L-homocysteine (R07773, EC 2.1.1.195). Catalysed by cobalt-precorrin-5B (C1)-methyltransferase: MSR1_35570.
9. Cobalt-precorrin 6 => Cobalt-dihydro-precorrin 6. Cobalt-precorrin 6 + NADH + H+ <=> Cobalt-dihydro-precorrin 6 + NAD+ (R05812, EC 1.3.1.106). Catalysed by precorrin-6A/cobalt-precorrin-6A reductase: cobK (MSR1_35580).
10. Cobalt-dihydro-precorrin 6 => Cobalt-precorrin 7. Cobalt-dihydro-precorrin 6 + S-Adenosyl-L-methionine <=> Cobalt-precorrin 7 + S-Adenosyl-L-homocysteine + CO2 (R07774, EC 2.1.1.196). Catalysed by precorrin-6B C5,15-methyltransferase / cobalt-precorrin-6B C5,C15-methyltransferase: cobL (MSR1_29580).
11. Cobalt-precorrin 7 => Cobalt-precorrin 8. Cobalt-precorrin 7 + S-Adenosyl-L-methionine <=> Cobalt-precorrin 8 + S-Adenosyl-L-homocysteine (R07775, EC 2.1.1.289). Catalysed by precorrin-6B C5,15-methyltransferase / cobalt-precorrin-6B C5,C15-methyltransferase: cobL.
12. Cobalt-precorrin 8 <=> Cobyrinate (R05814, EC 5.4.99.60). Catalysed by precorrin-8X/cobalt-precorrin-8 methylmutase: cobH (MSR1_29590).
13. Cobyrinate => Cob(II)yrinate a,c diamide. Cobyrinate + 2 L-Glutamine + 2 ATP + 2 H2O <=> Cob(II)yrinate a,c diamide + 2 L-Glutamate + 2 ADP + 2 Orthophosphate (R05815, EC 6.3.5.11). Catalysed by cobyrinic acid a,c-diamide synthase: cobB_2 (MSR1_23410), cobB_3 (MSR1_29510).

## Cobalamin biosynthesis, aerobic, uroporphyrinogen III => precorrin 2 => cobyrinate a,c-diamide (module M00925, partly present)
1. Uroporphyrinogen III => Precorrin 2. Reaction R03194 (cysG_1, cysG_2, cobA), as in step 1 of module M00924.
2. Precorrin 2 => Precorrin 3A. S-Adenosyl-L-methionine + Precorrin 2 <=> S-Adenosyl-L-homocysteine + Precorrin 3A + H+ (R03948, EC 2.1.1.130). Catalysed by precorrin-2/cobalt-factor-2 C20-methyltransferase: cobI.
3. Precorrin 3A => Precorrin 3B. Reaction R05217. No gene is listed for this step.
4. Precorrin 3B => Precorrin 4. S-Adenosyl-L-methionine + Precorrin 3B <=> S-Adenosyl-L-homocysteine + Precorrin 4 (R05180, EC 2.1.1.131). Catalysed by cobalt-precorrin 5A hydrolase / cobalt-factor III methyltransferase / precorrin-3B C17-methyltransferase: cobJ.
5. Precorrin 4 => Precorrin 5. S-Adenosyl-L-methionine + Precorrin 4 <=> S-Adenosyl-L-homocysteine + Precorrin 5 (R05181, EC 2.1.1.133). Catalysed by precorrin-4/cobalt-precorrin-4 C11-methyltransferase: cobM.
6. Precorrin 5 => Precorrin 6X. Reaction R05219. No gene is listed for this step.
7. Precorrin 6X => Precorrin 6Y. Precorrin 6Y + NADP+ <=> Precorrin 6X + NADPH + H+ (R05150, EC 1.3.1.54). Catalysed by precorrin-6A/cobalt-precorrin-6A reductase: cobK.
8. Precorrin 6Y => Precorrin 8X. 2 S-Adenosyl-L-methionine + Precorrin 6Y <=> 2 S-Adenosyl-L-homocysteine + Precorrin 8X + CO2 (R05149, EC 2.1.1.132). Catalysed by precorrin-6B C5,15-methyltransferase / cobalt-precorrin-6B C5,C15-methyltransferase: cobL.
9. Precorrin 8X <=> Hydrogenobyrinate (R05177, EC 5.4.99.61). Catalysed by precorrin-8X/cobalt-precorrin-8 methylmutase: cobH.
10. Hydrogenobyrinate => Hydrogenobyrinate a,c diamide. Hydrogenobyrinate + 2 L-Glutamine + 2 ATP + 2 H2O <=> Hydrogenobyrinate a,c diamide + 2 Orthophosphate + 2 L-Glutamate + 2 ADP (R05224, EC 6.3.5.9). Catalysed by cobyrinic acid a,c-diamide synthase: cobB_2, cobB_3.
11. Hydrogenobyrinate a,c diamide => Cob(II)yrinate a,c diamide. Hydrogenobyrinate a,c diamide + Cobalt ion + ATP + H2O <=> Cob(II)yrinate a,c diamide + Orthophosphate + ADP + H+ (R05227, EC 6.6.1.2). Catalysed by cobaltochelatase CobN: cobN (MSR1_13640); cobaltochelatase CobS: cobS_1 (MSR1_23270); cobaltochelatase CobT: cobT (MSR1_23280).

## Riboflavin biosynthesis, plants and bacteria, GTP => riboflavin/FMN/FAD (module M00125, partly present)
1. GTP => 2,5-Diamino-6-(5-phospho-D-ribosylamino)pyrimidin-4(3H)-one. GTP + 4 H2O <=> Formate + 2,5-Diamino-6-(5-phospho-D-ribosylamino)pyrimidin-4(3H)-one + 2 Orthophosphate (R00425, EC 3.5.4.25). Catalysed by GTP cyclohydrolase II: ribA (MSR1_31930); 3,4-dihydroxy 2-butanone 4-phosphate synthase / GTP cyclohydrolase II: ribBA (MSR1_10900).
